Lipopolysaccharide biosynthesis in Stenotrophomonas maltophilia D457
Subsystem of Path2Models BMID000000142252, a genome-scale metabolic model of Stenotrophomonas maltophilia D457. It holds 13 reactions and 13 genes.
The model assigns no subsystems; reactions are grouped by the KEGG pathway of their KEGG reaction, so a group may be only a fragment of its pathway. Arrows are two-way because the pipeline did not curate directions.

1. R05146 (MNXR37169_i), EC 2.3.1.-
   (KDO)2-(lauroyl)-lipid IVA + holo-[acyl-carrier protein] <=> a dodecanoyl-[acp] + (KDO)2-lipid IVA  (intracellular)
   Genes: SMD_3534 or SMD_3767

2. CMP-3-deoxy-D-manno-oct-2-ulosonate:(KDO)-lipid IVA 3-deoxy-D-manno-oct-2-ulosonate transferase (MNXR3620_i), EC 2.4.99.13
   H(+) + CMP + (KDO)2-lipid IVA <=> (KDO)-lipid IVA + CMP-3-deoxy-D-manno-octulosonate  (intracellular)
   Genes: SMD_3533

3. CTP:3-deoxy-D-manno-octulosonate cytidylyltransferase (MNXR3174_i), EC 2.7.7.38
   H(+) + diphosphate(3-) + CMP-3-deoxy-D-manno-octulosonate <=> CTP(3-) + 3-deoxy-D-manno-octulosonate  (intracellular)
   Genes: SMD_1468

4. 3-Deoxy-D-manno-octulosonate-8-phosphate 8-phosphohydrolase (MNXR3175_i), EC 3.1.3.45
   phosphate + 3-deoxy-D-manno-octulosonate <=> 8-phosphonato-3-deoxy-D-manno-oct-2-ulosonate(3-) + H2O  (intracellular)
   Genes: SMD_1038

5. phosphoenolpyruvate:D-arabinose-5-phosphate C-(1-carboxyvinyl)transferase (phosphate-hydrolysing, 2-carboxy-2-oxoethyl-forming) (MNXR3176_i), EC 2.5.1.55, 4.1.2.16
   D-arabinose 5-phosphate + H2O + phosphoenolpyruvate <=> 8-phosphonato-3-deoxy-D-manno-oct-2-ulosonate(3-) + phosphate  (intracellular)
   Genes: SMD_1652

6. CMP-3-deoxy-D-manno-oct-2-ulosonate:lipid IVA 3-deoxy-D-manno-oct-2-ulosonate transferase (MNXR3619_i), EC 2.4.99.12
   H(+) + (KDO)-lipid IVA + CMP <=> lipid IVA(4-) + CMP-3-deoxy-D-manno-octulosonate  (intracellular)
   Genes: SMD_3533

7. ATP:2,3,2',3'-tetrakis(3-hydroxytetradecanoyl)-D-glucosaminyl-beta-D-1,6-glucosaminyl-alpha-phosphate 4-O'-phosphotransferase (MNXR5010_i), EC 2.7.1.130
   H(+) + lipid IVA(4-) + ADP <=> lipid A disaccharide + ATP  (intracellular)
   Genes: SMD_1467

8. UDP-2,3-bis(3-hydroxytetradecanoyl)glucosamine:2,3-bis-(3-hydroxytetradecanoyl)-alpha-D-glucosaminyl-1-phosphate 2,3-bis(3-hydroxytetradecanoyl)-glucosaminyltransferase (MNXR55674_i), EC 2.4.1.182
   H(+) + lipid A disaccharide + UDP <=> UDP-2,3-bis(3-hydroxytetradecanoyl)-D-glucosamine(2-) + lipid X(2-)  (intracellular)
   Genes: SMD_1325

9. UDP-2,3-bis[(3R)-3-hydroxymyristoyl]-alpha-D-glucosamine 2,3-bis[(3R)-3-hydroxymyristoyl]-beta-D-glucosaminyl 1-phosphate phosphohydrolase (MNXR5314_i), EC 3.6.1.54
   2 H(+) + lipid X(2-) + UMP(2-) <=> UDP-2,3-bis(3-hydroxytetradecanoyl)-D-glucosamine(2-) + H2O  (intracellular)
   Genes: SMD_0845

10. (3R)-3-hydroxymyristoyl-[acyl-carrier protein]:UDP-3-O-[(3R)-3-hydroxymyristoyl]-alpha-D-glucosamine N-acetyltransferase (MNXR36061_i), EC 2.3.1.191
   UDP-2,3-bis(3-hydroxytetradecanoyl)-D-glucosamine(2-) + holo-[acyl-carrier protein] <=> (3R)-3-Hydroxytetradecanoyl-[acyl-carrier protein] + UDP-3-O-[(3R)-3-hydroxytetradecanoyl]-D-glucosamine(1-)  (intracellular)
   Genes: SMD_1328

11. (R)-3-Hydroxytetradecanoly-[acyl-carrier-protein]:UDP-N-acetyl-glucosamine 3-O-(3-hydroxytetradecanoyl)transferase (MNXR36064_i), EC 2.3.1.129
   UDP-3-O-[(3R)-3-hydroxytetradecanoyl]-N-acetyl-alpha-D-glucosamine + holo-[acyl-carrier protein] <=> (3R)-3-Hydroxytetradecanoyl-[acyl-carrier protein] + UDP-N-acetyl-alpha-D-glucosamine(2-)  (intracellular)
   Genes: SMD_1326

12. UDP-3-O-[(3R)-3-hydroxymyristoyl]-N-acetylglucosamine amidohydrolase (MNXR56025_i), EC 3.5.1.108
   H2O + UDP-3-O-[(3R)-3-hydroxytetradecanoyl]-N-acetyl-alpha-D-glucosamine <=> UDP-3-O-[(3R)-3-hydroxytetradecanoyl]-D-glucosamine(1-) + acetate  (intracellular)
   Genes: SMD_0649

13. ATP:(KDO)-lipid IVA 3-deoxy-alpha-D-manno-oct-2-ulopyranose 4-phosphotransferase (MNXR9049_i), EC 2.7.1.166
   H(+) + 4-phospho-(KDO)-lipid IVA + ADP <=> (KDO)-lipid IVA + ATP  (intracellular)
   Genes: SMD_0942